A KEGG organism pathway
Organism: Anolis sagrei ordinatus (Brown anole) (Eukaryotes > Animals > Reptiles > Squamata) (part 2 of 3)
The steps and any description are KEGG's general ones. This genome's genes are matched to them by orthology.

Further reactions
Pyruvate <=> Phosphoenolpyruvate. ATP + Pyruvate <=> ADP + Phosphoenolpyruvate (R00200, EC 2.7.1.40). Catalysed by pyruvate kinase: PKM (132762508); pyruvate kinase isozymes R/L: 132764239, 132764243.
Pyruvate <=> Acetyl-CoA. Pyruvate + CoA + NAD+ <=> Acetyl-CoA + CO2 + NADH + H+ (R00209, EC 1.2.1.104). Catalysed by pyruvate dehydrogenase E1 component subunit alpha: PDHA1 (132771715); pyruvate dehydrogenase E1 component subunit beta: PDHB (132769441); dihydrolipoyl dehydrogenase: DLD; pyruvate dehydrogenase E2 component (dihydrolipoyllysine-residue acetyltransferase): DLAT (132782803).
Oxaloacetate <=> Phosphoenolpyruvate. GTP + Oxaloacetate <=> GDP + Phosphoenolpyruvate + CO2 (R00431, EC 4.1.1.32). Catalysed by phosphoenolpyruvate carboxykinase (GTP): PCK1 (132773102), PCK2 (132777613).
Oxaloacetate <=> Phosphoenolpyruvate. ITP + Oxaloacetate <=> IDP + Phosphoenolpyruvate + CO2 (R00726, EC 4.1.1.32). Catalysed by phosphoenolpyruvate carboxykinase (GTP): PCK1, PCK2.
Sinapyl alcohol <=> Syringyl lignin (R03919, EC 1.11.1.7). Catalysed by peroxiredoxin 6: PRDX6 (132774351).
3,4-Dihydroxy-L-phenylalanine <=> Dopamine. 3,4-Dihydroxy-L-phenylalanine <=> Dopamine + CO2 (R02080, EC 4.1.1.28). Catalysed by aromatic-L-amino-acid/L-tryptophan decarboxylase: DDC, 132778501.
Dopamine <=> 3,4-Dihydroxyphenylacetaldehyde. Dopamine + H2O + Oxygen <=> 3,4-Dihydroxyphenylacetaldehyde + Ammonia + Hydrogen peroxide (R04300, EC 1.4.3.21, 1.4.3.4). Catalysed by monoamine oxidase: 132771790, 132771791; primary-amine oxidase: 132770573, 132778380, 132778381, 132779633.
L-Tyrosine <=> 3-(4-Hydroxyphenyl)pyruvate. L-Tyrosine + H2O + Oxygen <=> 3-(4-Hydroxyphenyl)pyruvate + Ammonia + Hydrogen peroxide (R00729, EC 1.4.3.2). Catalysed by L-amino-acid oxidase: 132765102, 132765119, 132765120, 132765121, 132766725.
L-Tyrosine <=> 3,4-Dihydroxy-L-phenylalanine. L-Tyrosine + Oxygen <=> 3,4-Dihydroxy-L-phenylalanine + H2O (R00731, EC 1.14.18.1). Catalysed by tyrosinase: TYR (132772243).
L-Tyrosine <=> 3-(4-Hydroxyphenyl)pyruvate. L-Tyrosine + 2-Oxoglutarate <=> 3-(4-Hydroxyphenyl)pyruvate + L-Glutamate (R00734, EC 2.6.1.1, 2.6.1.5). Catalysed by tyrosine aminotransferase: TAT; aspartate aminotransferase, cytoplasmic: GOT1, GOT1L1; aspartate aminotransferase, mitochondrial: GOT2.
L-Tyrosine <=> Tyramine. L-Tyrosine <=> Tyramine + CO2 (R00736, EC 4.1.1.28). Catalysed by aromatic-L-amino-acid/L-tryptophan decarboxylase: DDC, 132778501.
Tyramine <=> Dopamine. Tyramine + Oxygen + NADH + H+ <=> Dopamine + NAD+ + H2O (R02383, EC 1.14.18.1). Catalysed by tyrosinase: TYR.
L-Tyrosine <=> 3,4-Dihydroxy-L-phenylalanine. L-Tyrosine + Tetrahydrobiopterin + Oxygen <=> 3,4-Dihydroxy-L-phenylalanine + 4a-Hydroxytetrahydrobiopterin (R07212, EC 1.14.16.2). Catalysed by tyrosine 3-monooxygenase: TH (132770987), 132775713.
Coniferyl alcohol <=> Guaiacyl lignin (R02596, EC 1.11.1.7). Catalysed by peroxiredoxin 6: PRDX6.
4-Coumaryl alcohol <=> p-Hydroxyphenyl lignin (R04007, EC 1.11.1.7). Catalysed by peroxiredoxin 6: PRDX6.
Dimethylallyl diphosphate <=> tRNA containing 6-isopentenyladenosine. Dimethylallyl diphosphate + tRNA adenine <=> Diphosphate + tRNA containing 6-isopentenyladenosine (R01122, EC 2.5.1.75). Catalysed by tRNA dimethylallyltransferase: TRIT1 (132780385).
Menaquinone <=> Menaquinol. Menaquinone + H+ + NADH <=> Menaquinol + NAD+ (R02964, EC 1.6.5.2). Catalysed by NAD(P)H dehydrogenase (quinone): NQO1 (132783111).
Menaquinol <=> 2,3-Epoxymenaquinone. 2,3-Epoxymenaquinone + Gla protein + H2O <=> Menaquinol + Gla protein precursor + CO2 + Oxygen (R09991, EC 4.1.1.90). Catalysed by vitamin K-dependent gamma-carboxylase: GGCX (132782304).
Menaquinone <=> 2,3-Epoxymenaquinone. 2,3-Epoxymenaquinone + Dithiothreitol <=> Menaquinone + Oxidized dithiothreitol + H2O (R09992, EC 1.17.4.4). Catalysed by vitamin-K-epoxide reductase (warfarin-sensitive): VKORC1L1 (132763447), VKORC1 (132777745).
Phylloquinol <=> Phylloquinone. Phylloquinone + NADH + H+ <=> Phylloquinol + NAD+ (R03816, EC 1.6.5.2). Catalysed by NAD(P)H dehydrogenase (quinone): NQO1.
Phylloquinone <=> Vitamin K1 epoxide. Phylloquinone + Oxidized dithiothreitol + H2O <=> Vitamin K1 epoxide + Dithiothreitol (R03511, EC 1.17.4.4). Catalysed by vitamin-K-epoxide reductase (warfarin-sensitive): VKORC1L1, VKORC1.
Phylloquinol <=> Vitamin K1 epoxide. Gla protein + Vitamin K1 epoxide + H2O <=> Gla protein precursor + Phylloquinol + CO2 + Oxygen (R05144, EC 4.1.1.90). Catalysed by vitamin K-dependent gamma-carboxylase: GGCX.
L-Histidine <=> Histamine. L-Histidine <=> Histamine + CO2 (R01167, EC 4.1.1.22). Catalysed by histidine decarboxylase: HDC (132762667).
2-Oxoglutarate <=> Succinyl-CoA. 2-Oxoglutarate + CoA + NAD+ <=> Succinyl-CoA + CO2 + NADH + H+ (R08549, EC 1.2.1.105). Catalysed by 2-oxoglutarate dehydrogenase E1 component: OGDHL (132771242), OGDH (132782418); dihydrolipoyl dehydrogenase: DLD; 2-oxoglutarate dehydrogenase E2 component (dihydrolipoamide succinyltransferase): DLST (132764458).
L-Glutamate <=> L-Glutamyl 5-phosphate. ATP + L-Glutamate <=> ADP + L-Glutamyl 5-phosphate (R00239, EC 2.7.2.11). Catalysed by delta-1-pyrroline-5-carboxylate synthetase: ALDH18A1 (132770829).
Uroporphyrinogen I <=> Coproporphyrinogen I. Uroporphyrinogen I <=> Coproporphyrinogen I + 4 CO2 (R04972, EC 4.1.1.37). Catalysed by uroporphyrinogen decarboxylase: UROD.
Coproporphyrinogen III <=> Coproporphyrin III. Coproporphyrinogen III + 3 Oxygen <=> Coproporphyrin III + 3 Hydrogen peroxide (R04178, EC 1.3.3.15). Catalysed by protoporphyrinogen/coproporphyrinogen III oxidase: PPOX.
Heme <=> Biliverdin. Heme + 3 [Reduced NADPH---hemoprotein reductase] + 3 Oxygen <=> Biliverdin + CO + Fe2+ + 3 [Oxidized NADPH---hemoprotein reductase] + 3 H2O (R00311, EC 1.14.14.18). Catalysed by heme oxygenase 1: HMOX1 (132775891); heme oxygenase 2: HMOX2 (132782065).
Heme <=> Heme O. Heme + H2O + trans,trans-Farnesyl diphosphate <=> Heme O + Diphosphate (R07411, EC 2.5.1.141). Catalysed by heme o synthase: 132768532.
Heme O <=> Heme A. Heme O + H2O + 2 Acceptor <=> Heme A + 2 Reduced acceptor (R07412, EC 1.17.99.9). Catalysed by heme a synthase: 132770836.
3-Phospho-D-glycerate <=> 3-Phospho-D-glyceroyl phosphate. ATP + 3-Phospho-D-glycerate <=> ADP + 3-Phospho-D-glyceroyl phosphate (R01512, EC 2.7.2.3). Catalysed by phosphoglycerate kinase: 132762832, 132772527.
3-Phospho-D-glycerate <=> 3-Phosphonooxypyruvate. 3-Phospho-D-glycerate + NAD+ <=> 3-Phosphonooxypyruvate + NADH + H+ (R01513, EC 1.1.1.95). Catalysed by D-3-phosphoglycerate dehydrogenase / 2-oxoglutarate reductase: PHGDH (132774312).
L-Serine <=> Pyruvate. L-Serine <=> Pyruvate + Ammonia (R00220, EC 4.3.1.17, 4.3.1.19). Catalysed by threonine dehydratase: 132771279; L-serine/L-threonine ammonia-lyase: SDS (132781303), SDSL (132781304).
L-Serine <=> O-Phospho-L-serine. O-Phospho-L-serine + H2O <=> L-Serine + Orthophosphate (R00582, EC 3.1.3.3). Catalysed by phosphoserine phosphatase: PSPH (132763441).
O-Phospho-L-serine <=> 3-Phosphonooxypyruvate. O-Phospho-L-serine + 2-Oxoglutarate <=> 3-Phosphonooxypyruvate + L-Glutamate (R04173, EC 2.6.1.52). Catalysed by phosphoserine aminotransferase: PSAT1 (132767333).
L-Serine <=> L-Cysteine. L-Serine + Hydrogen sulfide <=> L-Cysteine + H2O (R00891, EC 4.2.1.22). Catalysed by cystathionine beta-synthase: 132770008, 132771809.
L-Serine <=> L-Cystathionine. L-Serine + L-Homocysteine <=> L-Cystathionine + H2O (R01290, EC 4.2.1.22). Catalysed by cystathionine beta-synthase: 132770008, 132771809.
L-Cystathionine <=> L-Cysteine. L-Cystathionine + H2O <=> L-Cysteine + Ammonia + 2-Oxobutanoate (R01001, EC 4.4.1.1). Catalysed by cystathionine gamma-lyase: CTH (132774037).
L-Cystathionine <=> L-Homocysteine. L-Cystathionine + H2O <=> L-Homocysteine + Ammonia + Pyruvate (R01286, EC 4.4.1.13). Catalysed by kynurenine---oxoglutarate transaminase / cysteine-S-conjugate beta-lyase / glutamine---phenylpyruvate transaminase: KYAT3 (132774114).
L-Homocysteine <=> L-Methionine. 5-Methyltetrahydrofolate + L-Homocysteine <=> Tetrahydrofolate + L-Methionine (R00946, EC 2.1.1.13). Catalysed by 5-methyltetrahydrofolate--homocysteine methyltransferase: MTR (132761210).
2-Oxo-5-methylthiopentanoic acid <=> Homomethionine. 2-Oxo-5-methylthiopentanoic acid + L-Amino acid <=> Homomethionine + 2-Oxo acid (R08622, EC 2.6.1.-). Catalysed by branched-chain amino acid aminotransferase: BCAT1, BCAT2.
L-Homocysteine <=> L-Methionine. Betaine + L-Homocysteine <=> N,N-Dimethylglycine + L-Methionine (R02821, EC 2.1.1.5). Catalysed by betaine-homocysteine S-methyltransferase: 132767046.
D-Glycerate <=> 2-Phospho-D-glycerate. D-Glycerate + ATP <=> 2-Phospho-D-glycerate + ADP (R08572, EC 2.7.1.165). Catalysed by glycerate 2-kinase: GLYCTK (132769169).
2-Phospho-D-glycerate <=> Phosphoenolpyruvate. 2-Phospho-D-glycerate <=> Phosphoenolpyruvate + H2O (R00658, EC 4.2.1.11). Catalysed by enolase 1/2/3: ENO1 (132764850), ENO2 (132767531), ENO3 (132777476); enolase 4: ENO4 (132770984).
2-Phospho-D-glycerate <=> 3-Phospho-D-glycerate (R01518, EC 5.4.2.11). Catalysed by 2,3-bisphosphoglycerate-dependent phosphoglycerate mutase: PGAM1 (132770865), PGAM2 (132782444); bisphosphoglycerate/phosphoglycerate mutase: BPGM (132775754).
Ammonia <=> L-Glutamine. L-Glutamine + H2O <=> L-Glutamate + Ammonia (R00256, EC 3.5.1.2, 6.3.5.5). Catalysed by glutaminase: GLS2 (132768311), GLS (132778020); carbamoyl-phosphate synthase / aspartate carbamoyltransferase / dihydroorotase: CAD.
L-Proline <=> (S)-1-Pyrroline-5-carboxylate. L-Proline + NAD+ <=> (S)-1-Pyrroline-5-carboxylate + NADH + H+ (R01248, EC 1.5.1.2). Catalysed by pyrroline-5-carboxylate reductase: PYCR1 (132768701), PYCR3 (132775154).
L-Proline <=> (S)-1-Pyrroline-5-carboxylate. L-Proline + NADP+ <=> (S)-1-Pyrroline-5-carboxylate + NADPH + H+ (R01251, EC 1.5.1.2). Catalysed by pyrroline-5-carboxylate reductase: PYCR1, PYCR3.
L-Proline <=> (S)-1-Pyrroline-5-carboxylate. L-Proline + Quinone <=> (S)-1-Pyrroline-5-carboxylate + Hydroquinone (R01253, EC 1.5.5.2). Catalysed by proline dehydrogenase: PRODH (132781249).
ATP + Glycerol <=> ADP + sn-Glycerol 3-phosphate (R00847, EC 2.7.1.30). Catalysed by glycerol kinase: GK (132771749).
ATP + Glycerone <=> ADP + Glycerone phosphate (R01011, EC 2.7.1.29). Catalysed by triose/dihydroxyacetone kinase / FAD-AMP lyase (cyclizing): TKFC (132772163).
ADP <=> ATP. ATP + H2O <=> ADP + Orthophosphate (R00086, EC 3.6.1.15, 3.6.1.5, 3.6.1.-). Catalysed by adenosinetriphosphatase: 132763540; apyrase: ENTPD8 (132763935), ENTPD1 (132770832), ENTPD3 (132778649); nucleoside-triphosphatase: NTPCR (132761185).
ATP + 1-Acylglycerol <=> ADP + 1-Acyl-sn-glycerol 3-phosphate (R02757, EC 2.7.1.94). Catalysed by acylglycerol kinase: AGK (132775821).
Links 1-Acylglycerol and Glycerol. 1-Acylglycerol + H2O <=> Glycerol + Fatty acid (R01351, EC 3.1.1.23). Catalysed by acylglycerol lipase: MGLL (132769322); abhydrolase domain-containing protein 16A: ABHD16A (132765196).
Links Glycerol and D-Glyceraldehyde. Glycerol + NAD+ <=> D-Glyceraldehyde + NADH + H+ (R01036, EC 1.1.1.21). Catalysed by aldehyde reductase: 132775667, 132775755, 132775756.
Links D-Glyceraldehyde and D-Glycerate. D-Glyceraldehyde + NAD+ + H2O <=> D-Glycerate + NADH + H+ (R01752, EC 1.2.1.3). Catalysed by aldehyde dehydrogenase (NAD+): 132763267, ALDH16A1, ALDH2; aldehyde dehydrogenase family 9 member A1: ALDH9A1; aldehyde dehydrogenase family 7 member A1: ALDH7A1.
Links Glycerol and Triacylglycerol. Glycerol + Fatty acid <=> Triacylglycerol (R01350, EC 3.1.1.34). Catalysed by lipoprotein lipase: LPL (132768077).
Links Triacylglycerol and 1,2-Diacyl-sn-glycerol. Triacylglycerol + H2O <=> 1,2-Diacyl-sn-glycerol + Fatty acid (R02250, EC 3.1.1.3). Catalysed by bile salt-stimulated lipase: CEL (132778135); pancreatic triacylglycerol lipase: 132770982; pancreatic lipase-related protein 3: 132770980, 132770981; patatin-like phospholipase domain-containing protein 2: PNPLA2 (132771321), 132776475; hepatic triacylglycerol lipase: LIPC (132762579); endothelial lipase: LIPG (132766869).
1,2-Diacyl-sn-glycerol <=> Phosphatidate. Phosphatidate + H2O <=> 1,2-Diacyl-sn-glycerol + Orthophosphate (R02239, EC 3.1.3.4). Catalysed by phospholipid phosphatase: PLPP1 (132766993), 132768073, PLPP3 (132773973), PLPP2 (132781071); phosphatidate phosphatase LPIN: LPIN3 (132773203), LPIN2 (132774741), LPIN1 (132782625); diacylglycerol diphosphate phosphatase / phosphatidate phosphatase: PLPP4 (132771011), 132782515, 132782640.
Phosphatidylserine <=> Phosphatidylethanolamine. Phosphatidylserine <=> Phosphatidylethanolamine + CO2 (R02055, EC 4.1.1.65). Catalysed by phosphatidylserine decarboxylase: PISD (132781190).
Phosphatidylethanolamine <=> Phosphatidate. Phosphatidylethanolamine + H2O <=> Ethanolamine + Phosphatidate (R02051, EC 3.1.4.4). Catalysed by phospholipase D1/2: 132769806, 132769807, PLD2 (132777471); phospholipase D3/4: PLD4 (132761657), PLD3 (132780131).
Phosphatidate <=> CDP-diacylglycerol. CTP + Phosphatidate <=> Diphosphate + CDP-diacylglycerol (R01799, EC 2.7.7.41). Catalysed by phosphatidate cytidylyltransferase: CDS1 (132777027), CDS2 (132782363).
Phosphatidylcholine <=> Phosphatidate. Phosphatidylcholine + H2O <=> Phosphatidate + Choline (R01310, EC 3.1.4.4). Catalysed by phospholipase D1/2: 132769806, 132769807, PLD2; phospholipase D3/4: PLD4, PLD3.
Phosphatidate <=> 1-Acyl-sn-glycerol 3-phosphate. Phosphatidate + CoA <=> 1-Acyl-sn-glycerol 3-phosphate + Acyl-CoA (R02241, EC 2.3.1.51). Catalysed by lysophosphatidate acyltransferase: AGPAT2 (132763730), 132765092, AGPAT1 (132765944), 132766721, 132779444; lysocardiolipin and lysophospholipid acyltransferase: LCLAT1 (132761351); lysophospholipid acyltransferase 1/2: MBOAT1 (132774629), MBOAT2 (132782902); lysophosphatidic acid acyltransferase / lysophosphatidylinositol acyltransferase: AGPAT4 (132761111), AGPAT3 (132771805); lysophosphatidiate acyltransferase: AGPAT5 (132783357).
1,2-Diacyl-sn-glycerol <=> Phosphatidate. ATP + 1,2-Diacyl-sn-glycerol <=> ADP + Phosphatidate (R02240, EC 2.7.1.107). Catalysed by diacylglycerol kinase (ATP): DGKK (132763210), DGKQ (132768107), DGKZ (132768190), DGKA (132768211), DGKE (132768259), DGKG (132770770), DGKD (132770801), DGKH (132771341), DGKI (132775817), DGKB (132778806).
Links Triacylglycerol and 1,2-Diacyl-sn-glycerol. Triacylglycerol + CoA <=> 1,2-Diacyl-sn-glycerol + Acyl-CoA (R02251, EC 2.3.1.20). Catalysed by diacylglycerol O-acyltransferase 1: DGAT1 (132775181); diacylglycerol O-acyltransferase 2: 132762813, DGAT2 (132772295); 2-acylglycerol O-acyltransferase 3: MOGAT3 (132777462).
Phosphatidylcholine <=> (9Z,12Z,15Z)-Octadecatrienoic acid. Phosphatidylcholine + H2O <=> 1-Acyl-sn-glycero-3-phosphocholine + (9Z,12Z,15Z)-Octadecatrienoic acid (R07859, EC 3.1.1.4). Catalysed by secretory phospholipase A2: PROCA1 (132763810), 132764672, 132764938, 132764965, PLA2G12B (132771146), 132772064, 132773445, 132776924, 132776926, PLA2G3 (132781245), PLA2G1B (132781260), PLA2G10 (132781557), 132783315; phospholipase B1, membrane-associated: PLB1 (132761338); cytosolic phospholipase A2: PLA2G4B (132766450), 132766461, 132766485, 132766515, 132766526, 132770722, 132771363, PLA2G4A (132774420), 132778046, 132778047, 132778048, 132779609; HRAS-like suppressor 3: 132764394, 132764395, 132764519, 132778624.
Phosphatidylcholine <=> (9Z,12Z,15Z)-Octadecatrienoic acid. Phosphatidylcholine + H2O <=> 2-Acyl-sn-glycero-3-phosphocholine + (9Z,12Z,15Z)-Octadecatrienoic acid (R07860, EC 3.1.1.32). Catalysed by HRAS-like suppressor 3: 132764394, 132764395, 132764519, 132778624.
Phosphatidylethanolamine <=> 1,2-Diacyl-sn-glycerol. Phosphatidylethanolamine + H2O <=> 1,2-Diacyl-sn-glycerol + Ethanolamine phosphate (R02052, EC 3.1.4.62). Catalysed by sphingomyelin synthase / ceramide phosphoethanolamine synthase / phosphatidylethanolamine phospholipase C: SGMS1 (132771130), SGMS2 (132776938); ceramide phosphoethanolamine synthase / phosphatidylethanolamine phospholipase C: SAMD8 (132771295).
Phosphatidylethanolamine <=> Phosphatidyl-N-methylethanolamine. S-Adenosyl-L-methionine + Phosphatidylethanolamine <=> S-Adenosyl-L-homocysteine + Phosphatidyl-N-methylethanolamine (R02056, EC 2.1.1.17). Catalysed by phosphatidylethanolamine/phosphatidyl-N-methylethanolamine N-methyltransferase: PEMT (132782122).
Phosphatidyl-N-methylethanolamine <=> Phosphatidyl-N-dimethylethanolamine. S-Adenosyl-L-methionine + Phosphatidyl-N-methylethanolamine <=> S-Adenosyl-L-homocysteine + Phosphatidyl-N-dimethylethanolamine (R03424, EC 2.1.1.71). Catalysed by phosphatidylethanolamine/phosphatidyl-N-methylethanolamine N-methyltransferase: PEMT.
Phosphatidyl-N-dimethylethanolamine <=> Phosphatidylcholine. S-Adenosyl-L-methionine + Phosphatidyl-N-dimethylethanolamine <=> S-Adenosyl-L-homocysteine + Phosphatidylcholine (R01320, EC 2.1.1.71). Catalysed by phosphatidylethanolamine/phosphatidyl-N-methylethanolamine N-methyltransferase: PEMT.
Phosphatidylethanolamine <=> 1,2-Diacyl-sn-glycerol. CDP-ethanolamine + 1,2-Diacyl-sn-glycerol <=> CMP + Phosphatidylethanolamine (R02057, EC 2.7.8.1). Catalysed by ethanolaminephosphotransferase: SELENOI (132761717), 132774803; choline/ethanolamine phosphotransferase: CEPT1 (132773303).
Phosphatidylserine <=> Phosphatidylethanolamine. Phosphatidylethanolamine + L-Serine <=> Phosphatidylserine + Ethanolamine (R07376, EC 2.7.8.29). Catalysed by phosphatidylserine synthase 2: PTDSS2 (132771704).
ADP <=> ATP. ATP + NDP <=> ADP + Nucleoside triphosphate (R00331, EC 2.7.4.6). Catalysed by nucleoside-diphosphate kinase: 132768676, 132768677, NME7 (132772045), NME6 (132775605), NME4 (132781784), NME3 (132781857); adenylate/nucleoside-diphosphate kinase: AK9 (132760858).
L-Ornithine <=> L-Glutamate 5-semialdehyde. L-Ornithine + 2-Oxoglutarate <=> L-Glutamate 5-semialdehyde + L-Glutamate (R00667, EC 2.6.1.13). Catalysed by ornithine--oxo-acid transaminase: OAT (132771038).
L-Glutamate 5-semialdehyde <=> L-Glutamyl 5-phosphate. L-Glutamate 5-semialdehyde + Orthophosphate + NADP+ <=> L-Glutamyl 5-phosphate + NADPH + H+ (R03313, EC 1.2.1.41). Catalysed by delta-1-pyrroline-5-carboxylate synthetase: ALDH18A1.
L-Ornithine <=> Putrescine. L-Ornithine <=> Putrescine + CO2 (R00670, EC 4.1.1.17). Catalysed by ornithine decarboxylase: 132767251, ODC1 (132782791).
N-Methylputrescine <=> 1-Methylpyrrolinium. N-Methylputrescine + Oxygen + H+ <=> 1-Methylpyrrolinium + Hydrogen peroxide + Ammonia (R04027, EC 1.4.3.21). Catalysed by primary-amine oxidase: 132770573, 132778380, 132778381, 132779633.
S-Adenosylmethioninamine + Putrescine <=> Spermidine. S-Adenosylmethioninamine + Putrescine <=> 5'-Methylthioadenosine + Spermidine (R01920, EC 2.5.1.16). Catalysed by spermidine synthase: SRM (132764800).
sn-Glycerol 3-phosphate <=> Glycerone phosphate. sn-Glycerol 3-phosphate + NAD+ <=> Glycerone phosphate + NADH + H+ (R00842, EC 1.1.1.8). Catalysed by glycerol-3-phosphate dehydrogenase (NAD+): GPD1 (132768290), 132774800, GPD1L (132778669).
sn-Glycerol 3-phosphate <=> Glycerone phosphate. sn-Glycerol 3-phosphate + FAD <=> Glycerone phosphate + FADH2 (R00848, EC 1.1.5.3). Catalysed by glycerol-3-phosphate dehydrogenase: GPD2 (132776022).
sn-Glycerol 3-phosphate <=> 1-Acyl-sn-glycerol 3-phosphate. sn-Glycerol 3-phosphate + Acyl-CoA <=> 1-Acyl-sn-glycerol 3-phosphate + CoA (R00851, EC 2.3.1.15). Catalysed by glycerol-3-phosphate O-acyltransferase 1/2: GPAM (132770953), GPAT2 (132782546); glycerol-3-phosphate O-acyltransferase 3/4: GPAT3 (132777028), GPAT4 (132782368).
D-Ribulose 5-phosphate <=> D-Xylulose 5-phosphate (R01529, EC 5.1.3.1). Catalysed by ribulose-phosphate 3-epimerase: RPE (132778788).
4-Hydroxy-3-polyprenylbenzoate <=> 3,4-Dihydroxy-5-polyprenylbenzoate. 4-Hydroxy-3-polyprenylbenzoate + 2 Reduced [2Fe-2S] ferredoxin + Oxygen + 2 H+ <=> 3,4-Dihydroxy-5-polyprenylbenzoate + 2 Oxidized [2Fe-2S] ferredoxin + H2O (R08770, EC 1.14.15.45). Catalysed by 4-hydroxy-3-polyprenylbenzoate 5-hydroxylase / 2-methoxy-6-polyprenylphenol 4-hydroxylase: COQ6 (132764676).
3,4-Dihydroxy-5-polyprenylbenzoate <=> 3-Methoxy-4-hydroxy-5-polyprenylbenzoate. 3,4-Dihydroxy-5-polyprenylbenzoate + S-Adenosyl-L-methionine <=> 3-Methoxy-4-hydroxy-5-polyprenylbenzoate + S-Adenosyl-L-homocysteine (R08771, EC 2.1.1.114). Catalysed by polyprenyldihydroxybenzoate methyltransferase / 3-demethylubiquinol 3-O-methyltransferase: COQ3 (132760818).
3-Methoxy-4-hydroxy-5-polyprenylbenzoate <=> 2-Polyprenyl-6-methoxyphenol. 3-Methoxy-4-hydroxy-5-polyprenylbenzoate <=> 2-Polyprenyl-6-methoxyphenol + CO2 (R08772, EC 4.1.1.130). Catalysed by 4-hydroxy-3-methoxy-5-polyprenylbenzoate decarboxylase: COQ4 (132763573).
2-Polyprenyl-6-methoxyphenol <=> 2-Polyprenyl-6-methoxy-1,4-benzoquinone. 2-Polyprenyl-6-methoxyphenol + Oxygen <=> 2-Polyprenyl-6-methoxy-1,4-benzoquinone + H2O (R08773, EC 1.14.13.-). Catalysed by 4-hydroxy-3-polyprenylbenzoate 5-hydroxylase / 2-methoxy-6-polyprenylphenol 4-hydroxylase: COQ6.
2-Polyprenyl-6-methoxy-1,4-benzoquinone <=> 2-Polyprenyl-3-methyl-6-methoxy-1,4-benzoquinone. 2-Polyprenyl-6-methoxy-1,4-benzoquinone + S-Adenosyl-L-methionine <=> 2-Polyprenyl-3-methyl-6-methoxy-1,4-benzoquinone + S-Adenosyl-L-homocysteine (R08774). Catalysed by 2-methoxy-6-polyprenyl-1,4-benzoquinol methylase: COQ5.
2-Polyprenyl-3-methyl-6-methoxy-1,4-benzoquinone <=> 2-Polyprenyl-3-methyl-5-hydroxy-6-methoxy-1,4-benzoquinone. 2-Polyprenyl-3-methyl-6-methoxy-1,4-benzoquinone + Reduced acceptor + Oxygen <=> 2-Polyprenyl-3-methyl-5-hydroxy-6-methoxy-1,4-benzoquinone + Acceptor + H2O (R08775, EC 1.14.13.-). Catalysed by 3-demethoxyubiquinol 3-hydroxylase: COQ7.
2-Polyprenyl-3-methyl-5-hydroxy-6-methoxy-1,4-benzoquinone <=> Ubiquinone. 2-Polyprenyl-3-methyl-5-hydroxy-6-methoxy-1,4-benzoquinone + S-Adenosyl-L-methionine <=> Ubiquinone + S-Adenosyl-L-homocysteine (R08781, EC 2.1.1.64). Catalysed by polyprenyldihydroxybenzoate methyltransferase / 3-demethylubiquinol 3-O-methyltransferase: COQ3.
2-Polyprenyl-3-methyl-6-methoxy-1,4-benzoquinone <=> 2-Polyprenyl-3-methyl-5-hydroxy-6-methoxy-1,4-benzoquinone. 2-Polyprenyl-3-methyl-6-methoxy-1,4-benzoquinone + NADH + Oxygen <=> 2-Polyprenyl-3-methyl-5-hydroxy-6-methoxy-1,4-benzoquinone + NAD+ + H2O (R13408, EC 1.14.13.253). Catalysed by 3-demethoxyubiquinone 3-hydroxylase (NADH): COQ7.
D-Fructose 6-phosphate <=> D-Fructose 1,6-bisphosphate. ATP + D-Fructose 6-phosphate <=> ADP + D-Fructose 1,6-bisphosphate (R00756, EC 2.7.1.11). Catalysed by 6-phosphofructokinase 1: 132767708, PFKL (132770753), PFKP (132778961).
D-Fructose 1,6-bisphosphate <=> Glycerone phosphate + D-Glyceraldehyde 3-phosphate (R01068, EC 4.1.2.13). Catalysed by fructose-bisphosphate aldolase, class I: ALDOC (132763362), ALDOB (132767451), ALDOA (132777813).
D-Glyceraldehyde 3-phosphate <=> Glycerone phosphate (R01015, EC 5.3.1.1). Catalysed by triosephosphate isomerase (TIM): TPI1 (132767533).
D-Glyceraldehyde 3-phosphate <=> 3-Phospho-D-glyceroyl phosphate. D-Glyceraldehyde 3-phosphate + Orthophosphate + NAD+ <=> 3-Phospho-D-glyceroyl phosphate + NADH + H+ (R01061, EC 1.2.1.12). Catalysed by glyceraldehyde 3-phosphate dehydrogenase (phosphorylating): GAPDH (132767553); glyceraldehyde-3-phosphate dehydrogenase (phosphorylating), spermatogenic: GAPDHS (132780242).
D-Glyceraldehyde 3-phosphate + D-Fructose 6-phosphate <=> D-Erythrose 4-phosphate + D-Xylulose 5-phosphate. D-Fructose 6-phosphate + D-Glyceraldehyde 3-phosphate <=> D-Erythrose 4-phosphate + D-Xylulose 5-phosphate (R01067, EC 2.2.1.1). Catalysed by transketolase: TKTL1 (132767850), TKT (132769264).
D-Glyceraldehyde 3-phosphate + Sedoheptulose 7-phosphate <=> D-Xylulose 5-phosphate + D-Ribose 5-phosphate. Sedoheptulose 7-phosphate + D-Glyceraldehyde 3-phosphate <=> D-Ribose 5-phosphate + D-Xylulose 5-phosphate (R01641, EC 2.2.1.1). Catalysed by transketolase: TKTL1, TKT.
D-Ribose 5-phosphate <=> 5-Phospho-alpha-D-ribose 1-diphosphate. ATP + D-Ribose 5-phosphate <=> AMP + 5-Phospho-alpha-D-ribose 1-diphosphate (R01049, EC 2.7.6.1). Catalysed by ribose-phosphate pyrophosphokinase: PRPS1 (132762917), PRPS2 (132771672).
D-Ribose 5-phosphate <=> D-Ribulose 5-phosphate (R01056, EC 5.3.1.6). Catalysed by ribose 5-phosphate isomerase A: RPIA (132778424).
D-Glyceraldehyde 3-phosphate + Sedoheptulose 7-phosphate <=> D-Erythrose 4-phosphate + D-Fructose 6-phosphate. Sedoheptulose 7-phosphate + D-Glyceraldehyde 3-phosphate <=> D-Erythrose 4-phosphate + D-Fructose 6-phosphate (R08575, EC 2.2.1.2). Catalysed by transaldolase: TALDO1 (132771388).
D-Fructose 6-phosphate <=> D-Fructose 1,6-bisphosphate. D-Fructose 1,6-bisphosphate + H2O <=> D-Fructose 6-phosphate + Orthophosphate (R00762, EC 3.1.3.11). Catalysed by fructose-1,6-bisphosphatase I: 132767302, 132767305.
L-2-Aminoadipate <=> 2-Oxoadipate. L-2-Aminoadipate + 2-Oxoglutarate <=> 2-Oxoadipate + L-Glutamate (R01939, EC 2.6.1.39). Catalysed by kynurenine/2-aminoadipate aminotransferase: 132775458, 132776736.
2-Oxoadipate <=> Glutaryl-CoA. 2-Oxoadipate + CoA + NAD+ <=> Glutaryl-CoA + CO2 + NADH + H+ (R01933, EC 1.2.1.-). Catalysed by dihydrolipoyl dehydrogenase: DLD; 2-oxoglutarate dehydrogenase E2 component (dihydrolipoamide succinyltransferase): DLST; 2-oxoadipate dehydrogenase E1 component: DHTKD1 (132776525).
Glutaryl-CoA <=> Crotonoyl-CoA. Glutaryl-CoA + Electron-transferring flavoprotein <=> Crotonoyl-CoA + Reduced electron-transferring flavoprotein + CO2 (R02488, EC 1.3.8.6). Catalysed by glutaryl-CoA dehydrogenase: GCDH (132768041).

This pathway is Biosynthesis of secondary metabolites - Anolis sagrei ordinatus (Brown anole).
KEGG pathway asao01110
